beta-Alanine metabolism - Azoarcus sp. KH32C
KEGG pathway aza00410
Organism: Azoarcus sp. KH32C (Prokaryotes > Bacteria > Betaproteobacteria > Azoarcus)
Projected from a reference pathway through KEGG orthologs, so not all of it need apply to this organism.
Class: Metabolism > Metabolism of other amino acids

Reactions
Propanoyl-CoA <=> Propenoyl-CoA. Electron-transferring flavoprotein + Propanoyl-CoA <=> Reduced electron-transferring flavoprotein + Propenoyl-CoA (R04432, EC 1.3.8.1). Catalysed by butyryl-CoA dehydrogenase: AZKH_0513.
Propenoyl-CoA <=> 3-Hydroxypropionyl-CoA. 3-Hydroxypropionyl-CoA <=> Propenoyl-CoA + H2O (R03045, EC 4.2.1.17). Catalysed by enoyl-CoA hydratase: AZKH_0739, abmC (AZKH_1857), AZKH_3414; 3-hydroxyacyl-CoA dehydrogenase / enoyl-CoA hydratase / 3-hydroxybutyryl-CoA epimerase: fadB (AZKH_4266), AZKH_p0353.
3-Oxopropanoate => Acetyl-CoA. 3-Oxopropanoate + CoA + NAD+ <=> Acetyl-CoA + CO2 + NADH + H+ (R00705, EC 1.2.1.18, 1.2.1.27). Catalysed by malonate-semialdehyde dehydrogenase (acetylating) / methylmalonate-semialdehyde dehydrogenase: AZKH_0433.
3-Oxopropanoate => Acetyl-CoA. 3-Oxopropanoate + CoA + NADP+ <=> Acetyl-CoA + CO2 + NADPH + H+ (R00706, EC 1.2.1.18). Catalysed by malonate-semialdehyde dehydrogenase (acetylating) / methylmalonate-semialdehyde dehydrogenase: AZKH_0433.
3-Oxopropanoate <=> beta-Alanine. L-Alanine + 3-Oxopropanoate <=> Pyruvate + beta-Alanine (R00907, EC 2.6.1.18). Catalysed by beta-alanine--pyruvate transaminase: AZKH_0434, AZKH_2606.
beta-Alanine <=> 3-Oxopropanoate. beta-Alanine + 2-Oxoglutarate <=> 3-Oxopropanoate + L-Glutamate (R00908, EC 2.6.1.19). Catalysed by 4-aminobutyrate aminotransferase: AZKH_p0633.
beta-Alanine => Pantothenate. ATP + (R)-Pantoate + beta-Alanine <=> AMP + Diphosphate + Pantothenate (R02473, EC 6.3.2.1). Catalysed by pantoate--beta-alanine ligase: panC (AZKH_3460).
Malonyl-CoA => Acetyl-CoA. Malonyl-CoA <=> Acetyl-CoA + CO2 (R00233, EC 4.1.1.9). Catalysed by malonyl-CoA decarboxylase: AZKH_3881.
5,6-Dihydrouracil <=> 3-Ureidopropionate. 5,6-Dihydrouracil + H2O <=> 3-Ureidopropionate (R02269, EC 3.5.2.2). Catalysed by dihydropyrimidinase: AZKH_1744.
3-Aminopropanal => beta-Alanine. 3-Aminopropanal + NAD+ + H2O <=> beta-Alanine + NADH + H+ (R00904, EC 1.2.1.3). Catalysed by aldehyde dehydrogenase (NAD+): aldH (AZKH_2534), betB (AZKH_3333).
4-Aminobutyraldehyde => 4-Aminobutanoate. 4-Aminobutyraldehyde + NAD+ + H2O <=> 4-Aminobutanoate + NADH + H+ (R02549, EC 1.2.1.3). Catalysed by aldehyde dehydrogenase (NAD+): aldH, betB.
